Peptidoglycan biosynthesis in an organism or community that the file does not name
Subsystem of GCF_964063445.1_Pediococcus_parvulus_IOEB-8801_protein_gapfilled_noO2_appliedMedium (Shinzen31/models_gapfilled), a genome-scale metabolic model of an organism or community that the file does not name. It holds 8 reactions and 5 genes.
The model file names no subsystems; reactions are grouped by the subsystem or pathway that their identifiers have in BiGG, VMH, KEGG or MetaCyc, so a group may be only a fragment of its pathway.

- Bactoprenyl diphosphate -> Undecaprenyl-diphospho-N-acetylmuramoyl--N-acetylglucosamine-L-ala-D-glu-meso-2-6-diaminopimeloyl-D-ala-D-ala in the cytosol. [poly-N-acetyl-D-glucosaminyl-(1->4)-(N-acetyl-D-muramoylpentapeptide)]-diphosphoundecaprenol:[N-acetyl-D-glucosaminyl-(1->4)-N-acetyl-D-muramoylpentapeptide]-diphosphoundecaprenol polysaccharidetransferase (EC 2.4.1.129), no gene assigned.
- UDP-N-acetylglucosamine + Undecaprenyl-diphospho-N-acetylmuramoyl-L-alanyl-D-glutamyl-meso-2-6-diaminopimeloyl-D-alanyl-D-alanine <-> Undecaprenyl-diphospho-N-acetylmuramoyl--N-acetylglucosamine-L-ala-D-glu-meso-2-6-diaminopimeloyl-D-ala-D-ala + UDP in the cytosol. UDP-N-acetyl-D-glucosamine:undecaprenyl-diphospho-N-acetylmuramoyl-L-alanyl-gamma-D-glutamyl-meso-2,6-diaminopimeloyl-D-alanyl-D-alanine 4-beta-N-acetylglucosaminlytransferase (EC 2.4.1.227), encoded by WP_367370927.1.
- UDP-N-acetylmuramoyl-L-alanyl-gamma-D-glutamyl-L-lysine + ATP + Ala-Ala -> ADP + Phosphate + H+ + UDPMurAc(oyl-L-Ala-D-gamma-Glu-L-Lys-D-Ala-D-Ala) in the cytosol. UDP-N-acetylmuramoyl-L-alanyl-D-glutamyl-L-lysine:alanyl-D-alanine (EC 6.3.2.10), encoded by WP_057783582.1.
- Undecaprenylphosphate + UDPMurAc(oyl-L-Ala-D-gamma-Glu-L-Lys-D-Ala-D-Ala) <-> UMP + MurAc(oyl-L-Ala-D-gamma-Glu-L-Lys-D-Ala-D-Ala)-diphospho- undecaprenol in the cytosol. UDPMurAc(oyl-L-Ala-D-gamma-Glu-L-Lys-D-Ala-D-Ala):undecaprenyl-phosphate phospho-N-acetylmuramoyl-pentapeptide-transferase (EC 2.7.8.13), encoded by WP_057783937.1.
- UDP-N-acetylmuramoyl-L-alanyl-D-glutamyl-6-carboxy-L-lysyl-D-alanyl- D-alanine + Undecaprenylphosphate <-> UMP + Undecaprenyl-diphospho-N-acetylmuramoyl-L-alanyl-D-glutamyl-meso-2-6-diaminopimeloyl-D-alanyl-D-alanine in the cytosol. UDP-N-acetylmuramoyl-L-alanyl-gamma-D-glutamyl-meso-2,6-diaminopimeloyl-D-alanyl-D-alanine:undecaprenyl-phosphate phospho-N-acetylmuramoyl-pentapeptide-transferase (EC 2.7.8.13), encoded by WP_057783937.1.
- UDP-N-acetylglucosamine + MurAc(oyl-L-Ala-D-gamma-Glu-L-Lys-D-Ala-D-Ala)-diphospho- undecaprenol <-> UDP + Undecaprenyl-diphospho-N-acetylmuramoyl-(N-acetylglucosamine)-L-alanyl-gamma-D-glutamyl-L-lysyl-D-alanyl-D-alanine in the cytosol. UDP-N-acetyl-D-glucosamine:N-acetyl-alpha-D-muramyl(oyl-L-Ala-gamma-D-Glu-L-Lys-D-Ala-D-Ala)-diphosphoundecaprenol 4-beta-N-acetylglucosaminlytransferase (EC 2.4.1.227), encoded by WP_367370927.1.
- Undecaprenyl-diphospho-N-acetylmuramoyl-(N-acetylglucosamine)-L-alanyl-gamma-D-glutamyl-L-lysyl-D-alanyl-D-alanine + ATP + NH3 -> Undecaprenyl-diphospho-N-acetylmuramoyl-(N-acetylglucosamine)-L-alanyl-D-isoglutaminyl-L-lysyl-D-alanyl-D-alanine + ADP + Phosphate + H+ in the cytosol. Undecaprenyl-diphospho-N-acetylmuramoyl-(N-acetylglucosamine)-L-alanyl-gamma-D-glutamyl-L-lysyl-D-alanyl-D-alanine:ammonia ligase (ADP-forming) (EC 6.3.5.-), encoded by WP_367371005.1.
- ATP + L-Lysine + UDP-N-acetylmuramoyl-L-alanyl-D-glutamate -> UDP-N-acetylmuramoyl-L-alanyl-D-glutamyl-L-lysine + ADP + Phosphate + H+ in the cytosol. UDP-N-acetylmuramoyl-L-alanyl-D-glutamate:L-lysine gamma-ligase (ADP-forming) (EC 6.3.2.7), encoded by WP_367371015.1.